One subsystem of 2702.466 (emmamglass/bacterialvaginosis_interactions), a genome-scale metabolic model of Gardnerella vaginalis: 3 reactions and 1 gene.
The model file names no subsystems; reactions are grouped by the subsystem or pathway that their identifiers have in BiGG, VMH, KEGG or MetaCyc, so a group may be only a fragment of its pathway.
Gene identifiers with a prefix, such as now:GBF35_11770, appear to be sequence matches in KEGG and can belong to other species.

1. (R)-Prunasin beta-D-glucohydrolase, EC 3.2.1.118
   H2O + (R)-Prunasin ⇌ Mandelonitrile + ALPHA-D-GLUCOSE  (cytosol)
   Genes: now:GBF35_11770

2. amygdalin beta-glucosidase, EC 3.2.1.117
   (R)-Prunasin + ALPHA-D-GLUCOSE ⇌ (R)-Amygdalin + H2O  (cytosol)
   Genes: now:GBF35_11770

3. rxn40387_c
   UDP-glucose + (R)-Prunasin ⇌ UDP + (R)-Amygdalin  (cytosol)

Subsystem: Cyanoamino acid metabolism